One subsystem of MegaModel for ASV10516 from 3 GCFs (ModelSEED/ProjectNotebooks), a genome-scale metabolic model of an organism or community that the file does not name: 113 reactions and 11 genes.
The model file names no subsystems; reactions are grouped by the subsystem or pathway that their identifiers have in BiGG, VMH, KEGG or MetaCyc, so a group may be only a fragment of its pathway.

- 1-tetradecanoyl-sn-glycerol 3-phosphate + Tetradecanoyl-CoA (n-C14:0CoA) => 1,2-ditetradecanoyl-sn-glycerol 3-phosphate + CoA in the cytosol. myristoyl-1-acylglycerol-3-phosphate O-acyltransferase (EC 2.3.1.51), encoded by CVAR_RS06085 or CVAR_RS01160.
- CTP + H+ + 1,2-ditetradecanoyl-sn-glycerol 3-phosphate => CDP-1,2-ditetradecanoylglycerol + Diphosphate in the cytosol. CDP-diacylglycerol synthetase (n-C14:0) (EC 2.7.7.41), encoded by CVAR_RS08940.
- CDP-1,2-ditetradecanoylglycerol + Glycerol 3-phosphate => Phosphatidylglycerophosphate (ditetradecanoyl, n-C14:0) + CMP + H+ in the cytosol. Phosphatidylglycerol synthase (n-C14:0) (EC 2.7.8.5), encoded by CVAR_RS08575 or CVAR_RS08200.
- 1-hexadecanoyl-sn-glycerol 3-phosphate + Palmitoyl-CoA (n-C16:0CoA) => 1,2-dihexadecanoyl-sn-glycerol 3-phosphate + CoA in the cytosol. palmitoyl-1-acylglycerol-3-phosphate O-acyltransferase (EC 2.3.1.51), encoded by CVAR_RS06085 or CVAR_RS01160.
- CTP + H+ + 1,2-dihexadecanoyl-sn-glycerol 3-phosphate => CDP-1,2-dihexadecanoylglycerol + Diphosphate in the cytosol. CDP-diacylglycerol synthetase (n-C16:0) (EC 2.7.7.41), encoded by CVAR_RS08940.
- CDP-1,2-dihexadecanoylglycerol + Glycerol 3-phosphate => Phosphatidylglycerophosphate (dihexadecanoyl, n-C16:0) + CMP + H+ in the cytosol. Phosphatidylglycerol synthase (n-C16:0) (EC 2.7.8.5), encoded by CVAR_RS08575 or CVAR_RS08200.
- 1-octadecanoyl-sn-glycerol 3-phosphate + Stearoyl-CoA (n-C18:0CoA) => 1,2-dioctadecanoyl-sn-glycerol 3-phosphate + CoA in the cytosol. stearoyl-1-acylglycerol-3-phosphate O-acyltransferase (EC 2.3.1.51), encoded by CVAR_RS06085 or CVAR_RS01160.
- CTP + H+ + 1,2-dioctadecanoyl-sn-glycerol 3-phosphate => CDP-1,2-dioctadecanoylglycerol + Diphosphate in the cytosol. CDP-diacylglycerol synthetase (n-C18:0) (EC 2.7.7.41), encoded by CVAR_RS08940.
- CDP-1,2-dioctadecanoylglycerol + Glycerol 3-phosphate => CMP + H+ + Phosphatidylglycerophosphate (dioctadecanoyl, n-C18:0) in the cytosol. Phosphatidylglycerol synthase (n-C18:0) (EC 2.7.8.5), encoded by CVAR_RS08575 or CVAR_RS08200.
- Phosphatidylglycerophosphate (dioctadecanoyl, n-C18:0) + H2O => Phosphatidylglycerol (dioctadecanoyl, n-C18:0) + phosphate in the cytosol. phosphatidylglycerol phosphate phosphatase (n-C18:0) (EC 3.1.3.27), no gene assigned.
- 2 Phosphatidylglycerol (dioctadecanoyl, n-C18:0) <=> cardiolipin (tetraoctadecanoyl, n-C18:0) + Glycerol in the cytosol. stearoyl-cardiolipin synthase (EC 2.7.8.-), encoded by CVAR_RS02455.
- 2 Phosphatidylglycerol (ditetradecanoyl, n-C14:0) <=> cardiolipin (tetratetradecanoyl, n-C14:0) + Glycerol in the cytosol. myristoyl-cardiolipin synthase (EC 2.7.8.-), encoded by CVAR_RS02455.
- 2 Phosphatidylglycerol (dihexadecanoyl, n-C16:0) <=> cardiolipin (tetrahexadecanoyl, n-C16:0) + Glycerol in the cytosol. palmitoyl-cardiolipin synthase (EC 2.7.8.-), encoded by CVAR_RS02455.
- 2 Phosphatidylglycerol (12-methyl-tetradecanoyl, anteiso-C15) <=> cardiolipin (12-methyl-tetradecanoyl, anteiso-C15) + Glycerol in the cytosol. anteisopentadecanoyl-cardiolipin synthase (EC 2.7.8.-), encoded by CVAR_RS02455.
- 2 Phosphatidylglycerol (14-methyl-hexadecanoyl, anteiso-C17) <=> cardiolipin (14-methyl-hexadecanoyl, anteiso-C17) + Glycerol in the cytosol. anteisoheptadecanoyl-cardiolipin synthase (EC 2.7.8.-), encoded by CVAR_RS02455.
- 2 Phosphatidylglycerol (12-methyltridecanoyl, iso-C14) <=> cardiolipin (12-methyl-tridecanoyl, iso-C14) + Glycerol in the cytosol. isotetradecanoyl-cardiolipin synthase (EC 2.7.8.-), encoded by CVAR_RS02455.
- 2 Phosphatidylglycerol (13-methyltetradecanoyl, iso-C15) <=> cardiolipin (13-methyl-tetradecanoyl, iso-C15) + Glycerol in the cytosol. isopentadecanoyl-cardiolipin synthase (EC 2.7.8.-), encoded by CVAR_RS02455.
- 2 Phosphatidylglycerol (14-methylpentadecanoyl, iso-C16) <=> cardiolipin (14-methyl-pentadecanoyl, iso-C16) + Glycerol in the cytosol. isohexadecanoyl-cardiolipin synthase (EC 2.7.8.-), encoded by CVAR_RS02455.
- 2 Phosphatidylglycerol (15-methyl-hexadecanoyl, iso-C17) <=> cardiolipin (15-methyl-hexadecanoyl, iso-C17) + Glycerol in the cytosol. isoheptadecanoyl-cardiolipin synthase (EC 2.7.8.-), encoded by CVAR_RS02455.
- CDP-1,2-dioctadecanoylglycerol + L-serine => CMP + H+ + phosphatidylserine (dioctadecanoyl, n-C18:0) in the cytosol. Phosphatidylserine syntase (n-C18:0) (EC 2.7.8.8), no gene assigned.
- phosphatidylserine (dioctadecanoyl, n-C18:0) + H+ => phosphatidylethanolamine (dioctadecanoyl, n-C18:0) + CO2 in the cytosol. Phosphatidylserine decarboxylase (n-C18:0) (EC 4.1.1.65), no gene assigned.
- 1-anteisopentadecanoyl-sn-glycerol 3-phosphate (12-methyl-tetradecanoyl, anteiso-C15) + fa4coa,Anteiso-C15:0 CoA Anteisopentadecanoyl-CoA => 1,2-dianteisopentadecanoyl-sn-glycerol 3-phosphate (12-methyl-tetradecanoyl, anteiso-C15) + CoA + H+ in the cytosol. anteisopentadecanoyl-1-acylglycerol-3-phosphate O-acyltransferase (EC 2.3.1.51), encoded by CVAR_RS01160 or CVAR_RS06085.
- CTP + H+ + 1,2-dianteisopentadecanoyl-sn-glycerol 3-phosphate (12-methyl-tetradecanoyl, anteiso-C15) => CDP-1,2-dianteisopentadecanoylglycerol (12-methyl-tetradecanoyl, anteiso-C15) + Diphosphate in the cytosol. anteisopentadecanoyl-phosphatidate cytidylyltransferase (EC 2.7.7.41), encoded by CVAR_RS08940.
- CDP-1,2-dianteisopentadecanoylglycerol (12-methyl-tetradecanoyl, anteiso-C15) + Glycerol 3-phosphate => Phosphatidylglycerophosphate (12-methyl-tetradecanoyl, anteiso-C15) + CMP + H+ in the cytosol. anteisopentadecanoyl-CDPdiacylglycerolsn-glycerol-3-phosphate 3-phosphatidyltransferase (EC 2.7.8.5), encoded by CVAR_RS08200 or CVAR_RS08575.
- 1-isotetradecanoyl-sn-glycerol 3-phosphate (12-methyl-tridecanoyl, iso-C14) + fa1coa,Iso-C14:0 CoA Isotetradecanoyl-CoA => 1,2-diisotetradecanoyl-sn-glycerol 3-phosphate (12-methyl-tridecanoyl, iso-C14) + CoA + H+ in the cytosol. isotetradecanoyl-1-acylglycerol-3-phosphate O-acyltransferase (EC 2.3.1.51), encoded by CVAR_RS06085 or CVAR_RS01160.
- CTP + H+ + 1,2-diisotetradecanoyl-sn-glycerol 3-phosphate (12-methyl-tridecanoyl, iso-C14) => CDP-1,2-diisotetradecanoylglycerol (12-methyl-tridecanoyl, iso-C14) + Diphosphate in the cytosol. isotetradecanoyl-phosphatidate cytidylyltransferase (EC 2.7.7.41), encoded by CVAR_RS08940.
- CDP-1,2-diisotetradecanoylglycerol (12-methyl-tridecanoyl, iso-C14) + Glycerol 3-phosphate => Phosphatidylglycerophosphate (12-methyltridecanoyl, iso-C14) + CMP + H+ in the cytosol. isotetradecanoyl-CDPdiacylglycerolsn-glycerol-3-phosphate 3-phosphatidyltransferase (EC 2.7.8.5), encoded by CVAR_RS08200 or CVAR_RS08575.
- 1-isopentadecanoyl-sn-glycerol 3-phosphate (13-methyl-tetradecanoyl, iso-C15) + fa3coa,Iso-C15:0 CoA Isopentadecanoyl-CoA => 1,2-diisopentadecanoyl-sn-glycerol 3-phosphate (13-methyl-tetradecanoyl, iso-C15) + CoA + H+ in the cytosol. isopentadecanoyl-1-acylglycerol-3-phosphate O-acyltransferase (EC 2.3.1.51), encoded by CVAR_RS01160 or CVAR_RS06085.
- CTP + H+ + 1,2-diisopentadecanoyl-sn-glycerol 3-phosphate (13-methyl-tetradecanoyl, iso-C15) => CDP-1,2-diisopentadecanoylglycerol (13-methyl-tetradecanoyl, iso-C15) + Diphosphate in the cytosol. isopentadecanoyl-phosphatidate cytidylyltransferase (EC 2.7.7.41), encoded by CVAR_RS08940.
- CDP-1,2-diisopentadecanoylglycerol (13-methyl-tetradecanoyl, iso-C15) + Glycerol 3-phosphate => Phosphatidylglycerophosphate (13-methyltetradecanoyl, iso-C15) + CMP + H+ in the cytosol. isopentadecanoyl-CDPdiacylglycerolsn-glycerol-3-phosphate 3-phosphatidyltransferase (EC 2.7.8.5), encoded by CVAR_RS08575 or CVAR_RS08200.
- 1-isohexadecanoyl-sn-glycerol 3-phosphate (14-methyl-pentadecanoyl, iso-C16) + fa6coa,Iso-C16:0 CoA Isohexadecanoyl-CoA => 1,2-diisohexadecanoyl-sn-glycerol 3-phosphate (14-methyl-pentadecanoyl, iso-C16) + CoA + H+ in the cytosol. isohexadecanoyl-1-acylglycerol-3-phosphate O-acyltransferase (EC 2.3.1.51), encoded by CVAR_RS06085 or CVAR_RS01160.
- CTP + H+ + 1,2-diisohexadecanoyl-sn-glycerol 3-phosphate (14-methyl-pentadecanoyl, iso-C16) => CDP-1,2-diisohexadecanoylglycerol (14-methyl-pentadecanoyl, iso-C16) + Diphosphate in the cytosol. isohexadecanoyl-phosphatidate cytidylyltransferase (EC 2.7.7.41), encoded by CVAR_RS08940.
- CDP-1,2-diisohexadecanoylglycerol (14-methyl-pentadecanoyl, iso-C16) + Glycerol 3-phosphate => Phosphatidylglycerophosphate (14-methylpentadecanoyl, iso-C16) + CMP + H+ in the cytosol. isohexadecanoyl-CDPdiacylglycerolsn-glycerol-3-phosphate 3-phosphatidyltransferase (EC 2.7.8.5), encoded by CVAR_RS08575 or CVAR_RS08200.
- 1-acyl-sn-glycerol 3-phosphate(2-) + Dodecanoyl-ACP (n-C12:0ACP) => 1,2-didodecanoyl-sn-glycerol 3-phosphate + acyl carrier protein in the cytosol. 1-tetradecanoyl-sn-glycerol 3-phosphate O-acyltransferase (n-C12:0) (EC 2.3.1.51), encoded by CVAR_RS01160 or CVAR_RS06085.
- CTP + H+ + 1,2-didodecanoyl-sn-glycerol 3-phosphate => CDP-1,2-didodecanoylglycerol + Diphosphate in the cytosol. CDP-diacylglycerol synthetase (n-C12:0) (EC 2.7.7.41), encoded by CVAR_RS08940.
- CDP-1,2-didodecanoylglycerol + Glycerol 3-phosphate => Phosphatidylglycerophosphate (didodecanoyl, n-C12:0) + CMP + H+ in the cytosol. Phosphatidylglycerol synthase (n-C12:0) (EC 2.7.8.5), encoded by CVAR_RS08575 or CVAR_RS08200.
- Myristoyl-ACP (n-C14:0ACP) + 1-tetradecanoyl-sn-glycerol 3-phosphate => acyl carrier protein + 1,2-ditetradecanoyl-sn-glycerol 3-phosphate in the cytosol. 1-tetradecanoyl-sn-glycerol 3-phosphate O-acyltransferase (n-C14:0) (EC 2.3.1.51), encoded by CVAR_RS01160 or CVAR_RS06085.
- 1-tetradec-7-enoyl-sn-glycerol 3-phosphate + cis-tetradec-7-enoyl-[acyl-carrier protein] (n-C14:1) => 1,2-ditetradec-7-enoyl-sn-glycerol 3-phosphate + acyl carrier protein in the cytosol. 1-tetradec-7-enoyl-sn-glycerol 3-phosphate O-acyltransferase (n-C14:1) (EC 2.3.1.51), encoded by CVAR_RS01160 or CVAR_RS06085.
- CTP + H+ + 1,2-ditetradec-7-enoyl-sn-glycerol 3-phosphate => CDP-1,2-ditetradec-7-enoylglycerol + Diphosphate in the cytosol. CDP-diacylglycerol synthetase (n-C14:1) (EC 2.7.7.41), encoded by CVAR_RS08940.
- CDP-1,2-ditetradec-7-enoylglycerol + Glycerol 3-phosphate => Phosphatidylglycerophosphate (ditetradec-7-enoyl, n-C14:1) + CMP + H+ in the cytosol. Phosphatidylglycerol synthase (n-C14:1) (EC 2.7.8.5), encoded by CVAR_RS08200 or CVAR_RS08575.
- Palmitoyl-ACP (n-C16:0ACP) + 1-hexadecanoyl-sn-glycerol 3-phosphate => acyl carrier protein + 1,2-dihexadecanoyl-sn-glycerol 3-phosphate in the cytosol. 1-hexadecanoyl-sn-glycerol 3-phosphate O-acyltransferase (n-C16:0) (EC 2.3.1.51), encoded by CVAR_RS06085 or CVAR_RS01160.
- 1-hexadec-9-enoyl-sn-glycerol 3-phosphate + cis-hexadec-9-enoyl-[acyl-carrier protein] (n-C16:1) => 1,2-dihexadec-9-enoyl-sn-glycerol 3-phosphate + acyl carrier protein in the cytosol. 1-hexadec-7-enoyl-sn-glycerol 3-phosphate O-acyltransferase (n-C16:1) (EC 2.3.1.51), encoded by CVAR_RS06085 or CVAR_RS01160.
- CTP + H+ + 1,2-dihexadec-9-enoyl-sn-glycerol 3-phosphate => CDP-1,2-dihexadec-9-enoylglycerol + Diphosphate in the cytosol. CDP-diacylglycerol synthetase (n-C16:1) (EC 2.7.7.41), encoded by CVAR_RS08940.
- CDP-1,2-dihexadec-9-enoylglycerol + Glycerol 3-phosphate => Phosphatidylglycerophosphate (dihexadec-9-enoyl, n-C16:1) + CMP + H+ in the cytosol. Phosphatidylglycerol synthase (n-C16:1) (EC 2.7.8.5), encoded by CVAR_RS08575 or CVAR_RS08200.
- Octadecanoyl-ACP (n-C18:0ACP) + 1-octadecanoyl-sn-glycerol 3-phosphate => acyl carrier protein + 1,2-dioctadecanoyl-sn-glycerol 3-phosphate in the cytosol. 1-octadecanoyl-sn-glycerol 3-phosphate O-acyltransferase (n-C18:0) (EC 2.3.1.51), encoded by CVAR_RS01160 or CVAR_RS06085.
- 1-octadec-11-enoyl-sn-glycerol 3-phosphate + cis-octadec-11-enoyl-[acyl-carrier protein] (n-C18:1) => 1,2-dioctadec-11-enoyl-sn-glycerol 3-phosphate + acyl carrier protein in the cytosol. 1-octadec-7-enoyl-sn-glycerol 3-phosphate O-acyltransferase (n-C18:1) (EC 2.3.1.51), encoded by CVAR_RS01160 or CVAR_RS06085.
- CTP + H+ + 1,2-dioctadec-11-enoyl-sn-glycerol 3-phosphate => CDP-1,2-dioctadec-11-enoylglycerol + Diphosphate in the cytosol. CDP-diacylglycerol synthetase (n-C18:1) (EC 2.7.7.41), encoded by CVAR_RS08940.
- CDP-1,2-dioctadec-11-enoylglycerol + Glycerol 3-phosphate => Phosphatidylglycerophosphate (dioctadec-11-enoyl, n-C18:1) + CMP + H+ in the cytosol. Phosphatidylglycerol synthase (n-C18:1) (EC 2.7.8.5), encoded by CVAR_RS08575 or CVAR_RS08200.
- 1,2-Diacyl-sn-glycerol (dioctadecanoyl, n-C18:0) + ATP => ADP + H+ + 1,2-dioctadecanoyl-sn-glycerol 3-phosphate in the cytosol. diacylglycerol kinase (n-C18:0) (EC 2.7.1.107), no gene assigned.
- sn-Glycero-3-phosphocholine + H2O => Choline + Glycerol 3-phosphate + H+ in the cytosol. Glycerophosphodiester Phosphodiesterase (Glycerophosphocholine) (EC 3.1.4.2, 3.1.4.46), encoded by CVAR_RS08040 or CVAR_RS14865 or CVAR_RS00180.
- Glycerol 3-phosphate + fa12coa,Anteiso-C17:0 CoA Anteisoheptadecanoyl-CoA => 1-anteisoheptadecanoyl-sn-glycerol 3-phosphate (14-methyl-hexadecanoyl, anteiso-C17) + CoA in the cytosol. anteisoheptadecanoyl-glycerol-3-phosphate O-acyltransferase (EC 2.3.1.15), no gene assigned.
- 1-anteisoheptadecanoyl-sn-glycerol 3-phosphate (14-methyl-hexadecanoyl, anteiso-C17) + fa12coa,Anteiso-C17:0 CoA Anteisoheptadecanoyl-CoA => 1,2-dianteisoheptadecanoyl-sn-glycerol 3-phosphate (14-methyl-hexadecanoyl, anteiso-C17) + CoA in the cytosol. anteisoheptadecanoyl-1-acylglycerol-3-phosphate O-acyltransferase (EC 2.3.1.51), encoded by CVAR_RS06085 or CVAR_RS01160.
- CTP + H+ + 1,2-dianteisoheptadecanoyl-sn-glycerol 3-phosphate (14-methyl-hexadecanoyl, anteiso-C17) => CDP-1,2-dianteisoheptadecanoylglycerol (14-methyl-hexadecanoyl, anteiso-C17) + Diphosphate in the cytosol. anteisoheptadecanoyl-phosphatidate cytidylyltransferase (EC 2.7.7.41), encoded by CVAR_RS08940.
- CDP-1,2-dianteisoheptadecanoylglycerol (14-methyl-hexadecanoyl, anteiso-C17) + Glycerol 3-phosphate => CMP + H+ + Phosphatidylglycerophosphate (14-methyl-hexadecanoyl, anteiso-C17) in the cytosol. anteisoheptadecanoyl-CDPdiacylglycerolsn-glycerol-3-phosphate 3-phosphatidyltransferase (EC 2.7.8.5), encoded by CVAR_RS08200 or CVAR_RS08575.
- Phosphatidylglycerophosphate (14-methyl-hexadecanoyl, anteiso-C17) + H2O => Phosphatidylglycerol (14-methyl-hexadecanoyl, anteiso-C17) + phosphate in the cytosol. anteisoheptadecanoyl-Phosphatidylglycerophosphate phosphohydrolase (EC 3.1.3.27), no gene assigned.
- CDP-1,2-dianteisoheptadecanoylglycerol (14-methyl-hexadecanoyl, anteiso-C17) + L-serine => CMP + H+ + Phosphatidylserine (14-methyl-hexadecanoyl, anteiso-C17) in the cytosol. anteisoheptadecanoyl-CDPdiacylglycerol-serine O-phosphatidyltransferase (EC 2.7.8.8), no gene assigned.
- Phosphatidylserine (14-methyl-hexadecanoyl, anteiso-C17) + H+ => Phosphatidylethanolamine (14-methyl-hexadecanoyl, anteiso-C17) + CO2 in the cytosol. anteisoheptadecanoyl-phosphatidylserine decarboxylase (EC 4.1.1.65), no gene assigned.
- H2O + 1,2-dianteisoheptadecanoyl-sn-glycerol 3-phosphate (14-methyl-hexadecanoyl, anteiso-C17) => 1,2-Dianteisoheptadecanoyl-sn-glycerol + phosphate in the cytosol. anteisoheptadecanoyl-phosphatidic acid phosphatase (EC 3.1.3.4), no gene assigned.
- 1,2-Dianteisoheptadecanoyl-sn-glycerol + UDPglucose <=> Monoglucosyl-1,2 dianteisoheptadecanoylglycerol + UDP + H+ in the cytosol. anteisoheptadecanoyl-UDP-glucosyltransferase (monoglucosyl), no gene assigned.
- Monoglucosyl-1,2 dianteisoheptadecanoylglycerol + UDPglucose <=> Diglucosyl-1,2 dianteisoheptadecanoylglycerol + H+ + UDP in the cytosol. anteisoheptadecanoyl-UDP-glucosyltransferase (diglucosyl), no gene assigned.
- Glycerol 3-phosphate + fa11coa, Iso-C17:0 CoA Isoheptadecanoyl-CoA => 1-isoheptadecanoyl-sn-glycerol 3-phosphate (15-methyl-hexadecanoyl, iso-C17) + CoA in the cytosol. isoheptadecanoyl-glycerol-3-phosphate O-acyltransferase (EC 2.3.1.15), no gene assigned.
- 1-isoheptadecanoyl-sn-glycerol 3-phosphate (15-methyl-hexadecanoyl, iso-C17) + fa11coa, Iso-C17:0 CoA Isoheptadecanoyl-CoA => 1,2-diisoheptadecanoyl-sn-glycerol 3-phosphate (15-methyl-hexadecanoyl, iso-C17) + CoA in the cytosol. isoheptadecanoyl-1-acylglycerol-3-phosphate O-acyltransferase (EC 2.3.1.51), encoded by CVAR_RS01160 or CVAR_RS06085.
- CTP + H+ + 1,2-diisoheptadecanoyl-sn-glycerol 3-phosphate (15-methyl-hexadecanoyl, iso-C17) => CDP-1,2-diisoheptadecanoylglycerol (15-methyl-hexadecanoyl, iso-C17) + Diphosphate in the cytosol. isoheptadecanoyl-phosphatidate cytidylyltransferase (EC 2.7.7.41), encoded by CVAR_RS08940.
- CDP-1,2-diisoheptadecanoylglycerol (15-methyl-hexadecanoyl, iso-C17) + Glycerol 3-phosphate => CMP + H+ + Phosphatidylglycerophosphate (15-methyl-hexadecanoyl, iso-C17) in the cytosol. isoheptadecanoyl-CDPdiacylglycerolsn-glycerol-3-phosphate 3-phosphatidyltransferase (EC 2.7.8.5), encoded by CVAR_RS08200 or CVAR_RS08575.
- Phosphatidylglycerophosphate (15-methyl-hexadecanoyl, iso-C17) + H2O => Phosphatidylglycerol (15-methyl-hexadecanoyl, iso-C17) + phosphate in the cytosol. isoheptadecanoyl-Phosphatidylglycerophosphate phosphohydrolase (EC 3.1.3.27), no gene assigned.
- CDP-1,2-diisoheptadecanoylglycerol (15-methyl-hexadecanoyl, iso-C17) + L-serine => CMP + H+ + Phosphatidylserine (15-methyl-hexadecanoyl, iso-C17) in the cytosol. isoheptadecanoyl-CDPdiacylglycerol-serine O-phosphatidyltransferase (EC 2.7.8.8), no gene assigned.
- Phosphatidylserine (15-methyl-hexadecanoyl, iso-C17) + H+ => Phosphatidylethanolamine (15-methyl-hexadecanoyl, iso-C17) + CO2 in the cytosol. isoheptadecanoyl-phosphatidylserine decarboxylase (EC 4.1.1.65), no gene assigned.
- H2O + 1,2-diisoheptadecanoyl-sn-glycerol 3-phosphate (15-methyl-hexadecanoyl, iso-C17) => 1,2-Diisoheptadecanoyl-sn-glycerol + phosphate in the cytosol. isoheptadecanoyl-phosphatidic acid phosphatase (EC 3.1.3.4), no gene assigned.
- Glycerol 3-phosphate + NAD+ <=> Dihydroxyacetone phosphate + H+ + NADH in the cytosol. Glycerol-3-Phosphate Dehydrogenase (NAD) (EC 1.1.1.94), encoded by CVAR_RS09190.
- 1-acyl-sn-glycerol 3-phosphate(2-) + H2O => laurate + Glycerol 3-phosphate + H+ in the cytosol. Lysophospholipase L1 (2-acylglycerophosphotidate, n-C12:0) (EC 3.1.1.5), encoded by CVAR_RS08710.
- 1-tetradecanoyl-sn-glycerol 3-phosphate + H2O => Glycerol 3-phosphate + H+ + tetradecanoate (n-C14:0) in the cytosol. Lysophospholipase L1 (2-acylglycerophosphotidate, n-C14:0) (EC 3.1.1.5), encoded by CVAR_RS08710.
- 1-tetradec-7-enoyl-sn-glycerol 3-phosphate + H2O => tetradecenoate (n-C14:1) + Glycerol 3-phosphate + H+ in the cytosol. Lysophospholipase L1 (2-acylglycerophosphotidate, n-C14:1) (EC 3.1.1.5), encoded by CVAR_RS08710.
- 1-hexadecanoyl-sn-glycerol 3-phosphate + H2O => Glycerol 3-phosphate + H+ + Hexadecanoate (n-C16:0) in the cytosol. Lysophospholipase L1 (2-acylglycerophosphotidate, n-C16:0) (EC 3.1.1.5), encoded by CVAR_RS08710.
- 1-hexadec-9-enoyl-sn-glycerol 3-phosphate + H2O => Glycerol 3-phosphate + H+ + Hexadecenoate (n-C16:1) in the cytosol. Lysophospholipase L1 (2-acylglycerophosphotidate, n-C16:1) (EC 3.1.1.5), encoded by CVAR_RS08710.
- 1-octadecanoyl-sn-glycerol 3-phosphate + H2O => Glycerol 3-phosphate + H+ + octadecanoate (n-C18:0) in the cytosol. Lysophospholipase L1 (2-acylglycerophosphotidate, n-C18:0) (EC 3.1.1.5), encoded by CVAR_RS08710.
- 1-octadec-11-enoyl-sn-glycerol 3-phosphate + H2O => Glycerol 3-phosphate + H+ + octadecenoate (n-C18:1) in the cytosol. Lysophospholipase L1 (2-acylglycerophosphotidate, n-C18:1) (EC 3.1.1.5), encoded by CVAR_RS08710.
- 1-Acyl-sn-glycero-3-phosphoethanolamine (n-C12:0) + H2O => laurate + sn-Glycero-3-phosphoethanolamine + H+ in the cytosol. Lysophospholipase L1 (2-acylglycerophosphoethanolamine, n-C12:0) (EC 3.1.1.5), encoded by CVAR_RS08710.
- sn-Glycero-3-phosphoethanolamine + H2O => Ethanolamine + Glycerol 3-phosphate + H+ in the cytosol. Glycerophosphodiester phosphodiesterase (Glycerophosphoethanolamine) (EC 3.1.4.46), encoded by CVAR_RS08040 or CVAR_RS14865 or CVAR_RS00180.
- 1-Acyl-sn-glycero-3-phosphoethanolamine (n-C14:0) + H2O => sn-Glycero-3-phosphoethanolamine + H+ + tetradecanoate (n-C14:0) in the cytosol. Lysophospholipase L1 (2-acylglycerophosphoethanolamine, n-C14:0) (EC 3.1.1.5), encoded by CVAR_RS08710.
- 1-Acyl-sn-glycero-3-phosphoethanolamine (n-C14:1) + H2O => sn-Glycero-3-phosphoethanolamine + H+ + tetradecenoate (n-C14:1) in the cytosol. Lysophospholipase L1 (2-acylglycerophosphoethanolamine, n-C14:1) (EC 3.1.1.5), encoded by CVAR_RS08710.
- 1-Acyl-sn-glycero-3-phosphoethanolamine (n-C16:0) + H2O => sn-Glycero-3-phosphoethanolamine + H+ + Hexadecanoate (n-C16:0) in the cytosol. Lysophospholipase L1 (2-acylglycerophosphoethanolamine, n-C16:0) (EC 3.1.1.5), encoded by CVAR_RS08710.
- 1-Acyl-sn-glycero-3-phosphoethanolamine (n-C16:1) + H2O => sn-Glycero-3-phosphoethanolamine + H+ + Hexadecenoate (n-C16:1) in the cytosol. Lysophospholipase L1 (2-acylglycerophosphoethanolamine, n-C16:1) (EC 3.1.1.5), encoded by CVAR_RS08710.
- 1-Acyl-sn-glycero-3-phosphoethanolamine (n-C18:0) + H2O => sn-Glycero-3-phosphoethanolamine + H+ + octadecanoate (n-C18:0) in the cytosol. Lysophospholipase L1 (2-acylglycerophosphoethanolamine, n-C18:0) (EC 3.1.1.5), encoded by CVAR_RS08710.
- 1-Acyl-sn-glycero-3-phosphoethanolamine (n-C18:1) + H2O => sn-Glycero-3-phosphoethanolamine + H+ + octadecenoate (n-C18:1) in the cytosol. Lysophospholipase L1 (2-acylglycerophosphoethanolamine, n-C18:1) (EC 3.1.1.5), encoded by CVAR_RS08710.
- 1-Acyl-sn-glycero-3-phosphoglycerol (n-C12:0) + H2O => laurate + Glycerophosphoglycerol + H+ in the cytosol. Lysophospholipase L1 (2-acylglycerophosphoglycerol, n-C12:0) (EC 3.1.1.5), encoded by CVAR_RS08710.
- Glycerophosphoglycerol + H2O => Glycerol 3-phosphate + Glycerol + H+ in the cytosol. Glycerophosphodiester phosphodiesterase (Glycerophosphoglycerol) (EC 3.1.4.46), encoded by CVAR_RS14865 or CVAR_RS08040 or CVAR_RS00180.
- 1-Acyl-sn-glycero-3-phosphoglycerol (n-C14:0) + H2O => Glycerophosphoglycerol + H+ + tetradecanoate (n-C14:0) in the cytosol. Lysophospholipase L1 (2-acylglycerophosphoglycerol, n-C14:0) (EC 3.1.1.5), encoded by CVAR_RS08710.
- 1-Acyl-sn-glycero-3-phosphoglycerol (n-C14:1) + H2O => Glycerophosphoglycerol + H+ + tetradecenoate (n-C14:1) in the cytosol. Lysophospholipase L1 (2-acylglycerophosphoglycerol, n-C14:1) (EC 3.1.1.5), encoded by CVAR_RS08710.
- 1-Acyl-sn-glycero-3-phosphoglycerol (n-C16:0) + H2O => Glycerophosphoglycerol + H+ + Hexadecanoate (n-C16:0) in the cytosol. Lysophospholipase L1 (2-acylglycerophosphoglycerol, n-C16:0) (EC 3.1.1.5), encoded by CVAR_RS08710.
- 1-Acyl-sn-glycero-3-phosphoglycerol (n-C16:1) + H2O => Glycerophosphoglycerol + H+ + Hexadecenoate (n-C16:1) in the cytosol. Lysophospholipase L1 (2-acylglycerophosphoglycerol, n-C16:1) (EC 3.1.1.5), encoded by CVAR_RS08710.
- 1-Acyl-sn-glycero-3-phosphoglycerol (n-C18:0) + H2O => Glycerophosphoglycerol + H+ + octadecanoate (n-C18:0) in the cytosol. Lysophospholipase L1 (2-acylglycerophosphoglycerol, n-C18:0) (EC 3.1.1.5), encoded by CVAR_RS08710.
- 1-Acyl-sn-glycero-3-phosphoglycerol (n-C18:1) + H2O => Glycerophosphoglycerol + H+ + octadecenoate (n-C18:1) in the cytosol. Lysophospholipase L1 (2-acylglycerophosphoglycerol, n-C18:1) (EC 3.1.1.5), encoded by CVAR_RS08710.
- 2-dodecanoyl-sn-glycerol 3-phosphate + H2O => laurate + Glycerol 3-phosphate + 2 H+ in the cytosol. Lysophospholipase L2 (2-acylglycerophosphotidate, n-C12:0) (EC 3.1.1.5), encoded by CVAR_RS08710.
- 2-tetradecanoyl-sn-glycerol 3-phosphate + H2O => Glycerol 3-phosphate + 2 H+ + tetradecanoate (n-C14:0) in the cytosol. Lysophospholipase L2 (2-acylglycerophosphotidate, n-C14:0) (EC 3.1.1.5), encoded by CVAR_RS08710.
- 2-tetradec-7-enoyl-sn-glycerol 3-phosphate + H2O => Glycerol 3-phosphate + 2 H+ + tetradecenoate (n-C14:1) in the cytosol. Lysophospholipase L2 (2-acylglycerophosphotidate, n-C14:1) (EC 3.1.1.5), encoded by CVAR_RS08710.
- 2-hexadecanoyl-sn-glycerol 3-phosphate + H2O => Glycerol 3-phosphate + 2 H+ + Hexadecanoate (n-C16:0) in the cytosol. Lysophospholipase L2 (2-acylglycerophosphotidate, n-C16:0) (EC 3.1.1.5), encoded by CVAR_RS08710.
- 2-hexadec-9-enoyl-sn-glycerol 3-phosphate + H2O => Glycerol 3-phosphate + 2 H+ + Hexadecenoate (n-C16:1) in the cytosol. Lysophospholipase L2 (2-acylglycerophosphotidate, n-C16:1) (EC 3.1.1.5), encoded by CVAR_RS08710.
- 2-octadecanoyl-sn-glycerol 3-phosphate + H2O => Glycerol 3-phosphate + 2 H+ + octadecanoate (n-C18:0) in the cytosol. Lysophospholipase L2 (2-acylglycerophosphotidate, n-C18:0) (EC 3.1.1.5), encoded by CVAR_RS08710.
- 2-octadec-11-enoyl-sn-glycerol 3-phosphate + H2O => Glycerol 3-phosphate + 2 H+ + octadecenoate (n-C18:1) in the cytosol. Lysophospholipase L2 (2-acylglycerophosphotidate, n-C18:1) (EC 3.1.1.5), encoded by CVAR_RS08710.
- 2-Acyl-sn-glycero-3-phosphoethanolamine (n-C12:0) + H2O => laurate + sn-Glycero-3-phosphoethanolamine + H+ in the cytosol. Lysophospholipase L2 (2-acylglycerophosphoethanolamine, n-C12:0) (EC 3.1.1.5), encoded by CVAR_RS08710.
- 2-Acyl-sn-glycero-3-phosphoethanolamine (n-C14:0) + H2O => sn-Glycero-3-phosphoethanolamine + H+ + tetradecanoate (n-C14:0) in the cytosol. Lysophospholipase L2 (2-acylglycerophosphoethanolamine, n-C14:0) (EC 3.1.1.5), encoded by CVAR_RS08710.
- 2-Acyl-sn-glycero-3-phosphoethanolamine (n-C14:1) + H2O => sn-Glycero-3-phosphoethanolamine + H+ + tetradecenoate (n-C14:1) in the cytosol. Lysophospholipase L2 (2-acylglycerophosphoethanolamine, n-C14:1) (EC 3.1.1.5), encoded by CVAR_RS08710.
- 2-Acyl-sn-glycero-3-phosphoethanolamine (n-C16:0) + H2O => sn-Glycero-3-phosphoethanolamine + H+ + Hexadecanoate (n-C16:0) in the cytosol. Lysophospholipase L2 (2-acylglycerophosphoethanolamine, n-C16:0) (EC 3.1.1.5), encoded by CVAR_RS08710.
- 2-Acyl-sn-glycero-3-phosphoethanolamine (n-C16:1) + H2O => sn-Glycero-3-phosphoethanolamine + H+ + Hexadecenoate (n-C16:1) in the cytosol. Lysophospholipase L2 (2-acylglycerophosphoethanolamine, n-C16:1) (EC 3.1.1.5), encoded by CVAR_RS08710.
- 2-Acyl-sn-glycero-3-phosphoethanolamine (n-C18:0) + H2O => sn-Glycero-3-phosphoethanolamine + H+ + octadecanoate (n-C18:0) in the cytosol. Lysophospholipase L2 (2-acylglycerophosphoethanolamine, n-C18:0) (EC 3.1.1.5), encoded by CVAR_RS08710.
- 2-Acyl-sn-glycero-3-phosphoethanolamine (n-C18:1) + H2O => sn-Glycero-3-phosphoethanolamine + H+ + octadecenoate (n-C18:1) in the cytosol. Lysophospholipase L2 (2-acylglycerophosphoethanolamine, n-C18:1) (EC 3.1.1.5), encoded by CVAR_RS08710.
- 2-Acyl-sn-glycero-3-phosphoglycerol (n-C12:0) + H2O => laurate + Glycerophosphoglycerol + H+ in the cytosol. Lysophospholipase L2 (2-acylglycerophosphoglycerol, n-C12:0) (EC 3.1.1.5), encoded by CVAR_RS08710.
- 2-Acyl-sn-glycero-3-phosphoglycerol (n-C14:0) + H2O => Glycerophosphoglycerol + H+ + tetradecanoate (n-C14:0) in the cytosol. Lysophospholipase L2 (2-acylglycerophosphoglycerol, n-C14:0) (EC 3.1.1.5), encoded by CVAR_RS08710.
- 2-Acyl-sn-glycero-3-phosphoglycerol (n-C14:1) + H2O => Glycerophosphoglycerol + H+ + tetradecenoate (n-C14:1) in the cytosol. Lysophospholipase L2 (2-acylglycerophosphoglycerol, n-C14:1) (EC 3.1.1.5), encoded by CVAR_RS08710.
- 2-Acyl-sn-glycero-3-phosphoglycerol (n-C16:0) + H2O => Glycerophosphoglycerol + H+ + Hexadecanoate (n-C16:0) in the cytosol. Lysophospholipase L2 (2-acylglycerophosphoglycerol, n-C16:0) (EC 3.1.1.5), encoded by CVAR_RS08710.
- 2-Acyl-sn-glycero-3-phosphoglycerol (n-C16:1) + H2O => Glycerophosphoglycerol + H+ + Hexadecenoate (n-C16:1) in the cytosol. Lysophospholipase L2 (2-acylglycerophosphoglycerol, n-C16:1) (EC 3.1.1.5), encoded by CVAR_RS08710.
- 2-Acyl-sn-glycero-3-phosphoglycerol (n-C18:0) + H2O => Glycerophosphoglycerol + H+ + octadecanoate (n-C18:0) in the cytosol. Lysophospholipase L2 (2-acylglycerophosphoglycerol, n-C18:0) (EC 3.1.1.5), encoded by CVAR_RS08710.
- 2-Acyl-sn-glycero-3-phosphoglycerol (n-C18:1) + H2O => Glycerophosphoglycerol + H+ + octadecenoate (n-C18:1) in the cytosol. Lysophospholipase L2 (2-acylglycerophosphoglycerol, n-C18:1) (EC 3.1.1.5), encoded by CVAR_RS08710.

Genes: CVAR_RS06085, CVAR_RS01160, CVAR_RS02455, CVAR_RS08940, CVAR_RS09190, CVAR_RS08040, CVAR_RS14865, CVAR_RS00180, CVAR_RS08710, CVAR_RS08575, CVAR_RS08200

Subsystem: Glycerophospholipid metabolism